Path2Models BMID000000142247: Toluene degradation
Organism: Phaeobacter gallaeciensis (strain 2.10)
1 reaction and 1 gene.
The model assigns no subsystems; reactions are grouped by the KEGG pathway of their KEGG reaction, so a group may be only a fragment of its pathway. Arrows are two-way because the pipeline did not curate directions.

- H2O + 3-phenylphenol + NADP(+) <-> H(+) + dioxygen + NADPH + toluene in the intracellular. Toluene,NADPH:oxogen oxidoreductase (3-hydroxylating) (EC 1.14.13.-), encoded by PGA2_c05460.